Glycerophospholipid metabolism in an organism or community that the file does not name
Subsystem of JX_bin_40_pep (JianfengLiu1/Biohydrogen_GEMs_iMeta), a genome-scale metabolic model of an organism or community that the file does not name. It holds 49 reactions and 3 genes.
The model file names no subsystems; reactions are grouped by the subsystem or pathway that their identifiers have in BiGG, VMH, KEGG or MetaCyc, so a group may be only a fragment of its pathway.

reaction | equation | compartment | EC | gene rule | PMID
2AGPEAT140: 2-acyl-glycerophospho-ethanolamine acyltransferase (n-C14:0) | 2-Acyl-sn-glycero-3-phosphoethanolamine (n-C14:0) + ATP + Tetradecanoate (n-C14:0) -> AMP + Phosphatidylethanolamine (ditetradecanoyl, n-C14:0) + Diphosphate | cytosol | - | JX_bin_40_GM001050 | -
2AGPEAT141: 2-acyl-glycerophospho-ethanolamine acyltransferase (n-C14:1) | 2-Acyl-sn-glycero-3-phosphoethanolamine (n-C14:1) + ATP + Tetradecenoate (n-C14:1) -> AMP + Phosphatidylethanolamine (ditetradec-7-enoyl, n-C14:1) + Diphosphate | cytosol | - | JX_bin_40_GM001050 | -
2AGPEAT160: 2-acyl-glycerophospho-ethanolamine acyltransferase (n-C16:0) | 2-Acyl-sn-glycero-3-phosphoethanolamine (n-C16:0) + ATP + Hexadecanoate (n-C16:0) -> AMP + Phosphatidylethanolamine (dihexadecanoyl, n-C16:0) + Diphosphate | cytosol | 2.3.1.40 | JX_bin_40_GM001050 | -
2AGPEAT180: 2-acyl-glycerophospho-ethanolamine acyltransferase (n-C18:0) | 2-Acyl-sn-glycero-3-phosphoethanolamine (n-C18:0) + ATP + Octadecanoate (n-C18:0) -> AMP + Phosphatidylethanolamine (dioctadecanoyl, n-C18:0) + Diphosphate | cytosol | 2.3.1.40 | JX_bin_40_GM001050 | -
2AGPEAT181: 2-acyl-glycerophospho-ethanolamine acyltransferase (n-C18:1) | 2-Acyl-sn-glycero-3-phosphoethanolamine (n-C18:1) + ATP + Octadecenoate (n-C18:1) -> AMP + Phosphatidylethanolamine (dioctadec-11-enoyl, n-C18:1) + Diphosphate | cytosol | - | JX_bin_40_GM001050 | -
2AGPGAT140: 2-acyl-glycerophospho-glycerol acyltransferase (n-C14:0) | 2-Acyl-sn-glycero-3-phosphoglycerol (n-C14:0) + ATP + Tetradecanoate (n-C14:0) -> AMP + Phosphatidylglycerol (ditetradecanoyl, n-C14:0) + Diphosphate | cytosol | - | JX_bin_40_GM001050 | -
2AGPGAT141: 2-acyl-glycerophospho-glycerol acyltransferase (n-C14:1) | 2-Acyl-sn-glycero-3-phosphoglycerol (n-C14:1) + ATP + Tetradecenoate (n-C14:1) -> AMP + Phosphatidylglycerol (ditetradec-7-enoyl, n-C14:1) + Diphosphate | cytosol | - | JX_bin_40_GM001050 | -
2AGPGAT160: 2-acyl-glycerophospho-glycerol acyltransferase (n-C16:0) | 2-Acyl-sn-glycero-3-phosphoglycerol (n-C16:0) + ATP + Hexadecanoate (n-C16:0) -> AMP + Phosphatidylglycerol (dihexadecanoyl, n-C16:0) + Diphosphate | cytosol | - | JX_bin_40_GM001050 | -
2AGPGAT180: 2-acyl-glycerophospho-glycerol acyltransferase (n-C18:0) | 2-Acyl-sn-glycero-3-phosphoglycerol (n-C18:0) + ATP + Octadecanoate (n-C18:0) -> AMP + Phosphatidylglycerol (dioctadecanoyl, n-C18:0) + Diphosphate | cytosol | - | JX_bin_40_GM001050 | -
2AGPGAT181: 2-acyl-glycerophospho-glycerol acyltransferase (n-C18:1) | 2-Acyl-sn-glycero-3-phosphoglycerol (n-C18:1) + ATP + Octadecenoate (n-C18:1) -> AMP + Phosphatidylglycerol (dioctadec-11-enoyl, n-C18:1) + Diphosphate | cytosol | - | JX_bin_40_GM001050 | -
DAGK140: Diacylglycerol kinase (n-C14:0) | 1,2-Diacyl-sn-glycerol (ditetradecanoyl, n-C14:0) + ATP -> ADP + H+ + 1,2-ditetradecanoyl-sn-glycerol 3-phosphate | cytosol | - | - | -
DASYN140: CDP-diacylglycerol synthetase (n-C14:0) | CTP + H+ + 1,2-ditetradecanoyl-sn-glycerol 3-phosphate -> CDP-1,2-ditetradecanoylglycerol + Diphosphate | cytosol | 2.7.7.41 | JX_bin_40_GM000005 | -
PGSA140: Phosphatidylglycerol synthase (n-C14:0) | CDP-1,2-ditetradecanoylglycerol + Glycerol 3-phosphate -> CMP + H+ + Phosphatidylglycerophosphate (ditetradecanoyl, n-C14:0) | cytosol | - | JX_bin_40_GM000971 | -
GPDDA2: Glycerophosphodiester phosphodiesterase (Glycerophosphoethanolamine) | Sn-Glycero-3-phosphoethanolamine + H2O -> Ethanolamine + Glycerol 3-phosphate + H+ | cytosol | 3.1.4.2, 3.1.4.46 | - | -
G3PAT120: Glycerol-3-phosphate acyltransferase (C12:0) | Dodecanoyl-ACP (n-C12:0ACP) + Glycerol 3-phosphate -> 1-dodecanoyl-sn-glycerol 3-phosphate + Acyl carrier protein | cytosol | 2.3.1.15 | - | -
AGPAT120: 1-tetradecanoyl-sn-glycerol 3-phosphate O-acyltransferase (n-C12:0) | 1-dodecanoyl-sn-glycerol 3-phosphate + Dodecanoyl-ACP (n-C12:0ACP) -> Acyl carrier protein + 1,2-didodecanoyl-sn-glycerol 3-phosphate | cytosol | 2.3.1.51 | - | -
DASYN120: CDP-diacylglycerol synthetase (n-C12:0) | CTP + H+ + 1,2-didodecanoyl-sn-glycerol 3-phosphate -> CDP-1,2-didodecanoylglycerol + Diphosphate | cytosol | 2.7.7.41 | JX_bin_40_GM000005 | -
PGSA120: Phosphatidylglycerol synthase (n-C12:0) | CDP-1,2-didodecanoylglycerol + Glycerol 3-phosphate -> CMP + H+ + Phosphatidylglycerophosphate (didodecanoyl, n-C12:0) | cytosol | 2.7.8.5 | JX_bin_40_GM000971 | -
G3PAT161: Glycerol-3-phosphate acyltransferase (C16:1) | Glycerol 3-phosphate + Cis-hexadec-9-enoyl-[acyl-carrier protein] (n-C16:1) -> 1-hexadec-9-enoyl-sn-glycerol 3-phosphate + Acyl carrier protein | cytosol | 2.3.1.15 | - | -
AGPAT161: 1-hexadec-7-enoyl-sn-glycerol 3-phosphate O-acyltransferase (n-C16:1) | 1-hexadec-9-enoyl-sn-glycerol 3-phosphate + Cis-hexadec-9-enoyl-[acyl-carrier protein] (n-C16:1) -> Acyl carrier protein + 1,2-dihexadec-9-enoyl-sn-glycerol 3-phosphate | cytosol | 2.3.1.51 | - | -
DASYN161: CDP-diacylglycerol synthetase (n-C16:1) | CTP + H+ + 1,2-dihexadec-9-enoyl-sn-glycerol 3-phosphate -> CDP-1,2-dihexadec-9-enoylglycerol + Diphosphate | cytosol | 2.7.7.41 | JX_bin_40_GM000005 | -
PGSA161: Phosphatidylglycerol synthase (n-C16:1) | CDP-1,2-dihexadec-9-enoylglycerol + Glycerol 3-phosphate -> CMP + H+ + Phosphatidylglycerophosphate (dihexadec-9-enoyl, n-C16:1) | cytosol | 2.7.8.5 | JX_bin_40_GM000971 | -
LPLIPAL2G120: Lysophospholipase L2 (2-acylglycerophosphoglycerol, n-C12:0) | 2-Acyl-sn-glycero-3-phosphoglycerol (n-C12:0) + H2O -> Dodecanoate (n-C12:0) + Glycerophosphoglycerol + H+ | cytosol | - | - | -
2AGPEAT120: 2-acyl-glycerophospho-ethanolamine acyltransferase (n-C12:0) | 2-Acyl-sn-glycero-3-phosphoethanolamine (n-C12:0) + ATP + Dodecanoate (n-C12:0) -> AMP + Phosphatidylethanolamine (didodecanoyl, n-C12:0) + Diphosphate | cytosol | - | JX_bin_40_GM001050 | -
2AGPGAT120: 2-acyl-glycerophospho-glycerol acyltransferase (n-C12:0) | 2-Acyl-sn-glycero-3-phosphoglycerol (n-C12:0) + ATP + Dodecanoate (n-C12:0) -> AMP + Phosphatidylglycerol (didodecanoyl, n-C12:0) + Diphosphate | cytosol | - | JX_bin_40_GM001050 | -
GPDDA4: Glycerophosphodiester phosphodiesterase (Glycerophosphoglycerol) | Glycerophosphoglycerol + H2O -> Glycerol 3-phosphate + Glycerol + H+ | cytosol | 3.1.4.46 | - | -
LPLIPAL2G161: Lysophospholipase L2 (2-acylglycerophosphoglycerol, n-C16:1) | 2-Acyl-sn-glycero-3-phosphoglycerol (n-C16:1) + H2O -> Glycerophosphoglycerol + H+ + Hexadecenoate (n-C16:1) | cytosol | - | - | -
2AGPEAT161: 2-acyl-glycerophospho-ethanolamine acyltransferase (n-C16:1) | 2-Acyl-sn-glycero-3-phosphoethanolamine (n-C16:1) + ATP + Hexadecenoate (n-C16:1) -> AMP + Phosphatidylethanolamine (dihexadec-9enoyl, n-C16:1) + Diphosphate | cytosol | - | JX_bin_40_GM001050 | -
2AGPGAT161: 2-acyl-glycerophospho-glycerol acyltransferase (n-C16:1) | 2-Acyl-sn-glycero-3-phosphoglycerol (n-C16:1) + ATP + Hexadecenoate (n-C16:1) -> AMP + Phosphatidylglycerol (dihexadec-9-enoyl, n-C16:1) + Diphosphate | cytosol | - | JX_bin_40_GM001050 | -
PGPP120pp: Phosphatidylglycerol phosphate phosphatase (periplasm, n-C14:0) | H2O + Phosphatidylglycerophosphate (didodecanoyl, n-C12:0) -> Phosphatidylglycerol (didodecanoyl, n-C12:0) + Phosphate | periplasm | 3.1.3.27 | - | -
PLIPA1G120pp: Phospholipase A1 (phosphatidylglycerol, n-C12:0) (periplasm) | H2O + Phosphatidylglycerol (didodecanoyl, n-C12:0) -> 2-Acyl-sn-glycero-3-phosphoglycerol (n-C12:0) + Dodecanoate (n-C12:0) + H+ | periplasm | - | - | -
PGPP140pp: Phosphatidylglycerol phosphate phosphatase (periplasm, n-C14:0) | H2O + Phosphatidylglycerophosphate (ditetradecanoyl, n-C14:0) -> Phosphatidylglycerol (ditetradecanoyl, n-C14:0) + Phosphate | periplasm | - | - | -
CLPNS140pp: Cardiolipin synthase (periplasmic, n-C14:0) | 2 Phosphatidylglycerol (ditetradecanoyl, n-C14:0) <-> Cardiolipin (tetratetradecanoyl, n-C14:0) + Glycerol | periplasm | - | - | -
CLPNH140pp: Cardiolipin hydrolase (periplasm, n-C14:0) | Cardiolipin (tetratetradecanoyl, n-C14:0) + H2O -> H+ + 1,2-ditetradecanoyl-sn-glycerol 3-phosphate + Phosphatidylglycerol (ditetradecanoyl, n-C14:0) | periplasm | - | - | -
PAPA140pp: Phosphatidate phosphatase (periplasmic, n-C14:0) | H2O + 1,2-ditetradecanoyl-sn-glycerol 3-phosphate -> 1,2-Diacyl-sn-glycerol (ditetradecanoyl, n-C14:0) + Phosphate | periplasm | - | - | -
PLIPA1G140pp: Phospholipase A1 (phosphatidylglycerol, n-C14:0) (periplasm) | H2O + Phosphatidylglycerol (ditetradecanoyl, n-C14:0) -> 2-Acyl-sn-glycero-3-phosphoglycerol (n-C14:0) + H+ + Tetradecanoate (n-C14:0) | periplasm | - | - | -
PGPP161pp: Phosphatidylglycerol phosphate phosphatase (periplasm, n-C16:1) | H2O + Phosphatidylglycerophosphate (dihexadec-9-enoyl, n-C16:1) -> Phosphatidylglycerol (dihexadec-9-enoyl, n-C16:1) + Phosphate | periplasm | 3.1.3.27 | - | -
PLIPA1G161pp: Phospholipase A1 (phosphatidylglycerol, n-C16:1) (periplasm) | H2O + Phosphatidylglycerol (dihexadec-9-enoyl, n-C16:1) -> 2-Acyl-sn-glycero-3-phosphoglycerol (n-C16:1) + H+ + Hexadecenoate (n-C16:1) | periplasm | - | - | -
PLIPA1E120pp: Phospholipase A1 (phosphatidylethanolamine, n-C12:0) (periplasm) | H2O + Phosphatidylethanolamine (didodecanoyl, n-C12:0) -> 2-Acyl-sn-glycero-3-phosphoethanolamine (n-C12:0) + Dodecanoate (n-C12:0) + H+ | periplasm | - | - | -
PLIPA1E140pp: Phospholipase A1 (phosphatidylethanolamine, n-C14:0) (periplasm) | H2O + Phosphatidylethanolamine (ditetradecanoyl, n-C14:0) -> 2-Acyl-sn-glycero-3-phosphoethanolamine (n-C14:0) + H+ + Tetradecanoate (n-C14:0) | periplasm | - | - | -
PLIPA1E141pp: Phospholipase A1 (phosphatidylethanolamine, n-C14:1) (periplasm) | H2O + Phosphatidylethanolamine (ditetradec-7-enoyl, n-C14:1) -> 2-Acyl-sn-glycero-3-phosphoethanolamine (n-C14:1) + H+ + Tetradecenoate (n-C14:1) | periplasm | - | - | -
PLIPA1E160pp: Phospholipase A1 (phosphatidylethanolamine, n-C16:0) (periplasm) | H2O + Phosphatidylethanolamine (dihexadecanoyl, n-C16:0) -> 2-Acyl-sn-glycero-3-phosphoethanolamine (n-C16:0) + H+ + Hexadecanoate (n-C16:0) | periplasm | 3.1.1.32 | - | -
PLIPA1E161pp: Phospholipase A1 (phosphatidylethanolamine, n-C16:1) (periplasm) | H2O + Phosphatidylethanolamine (dihexadec-9enoyl, n-C16:1) -> 2-Acyl-sn-glycero-3-phosphoethanolamine (n-C16:1) + H+ + Hexadecenoate (n-C16:1) | periplasm | - | - | -
PLIPA1E180pp: Phospholipase A1 (phosphatidylethanolamine, n-C18:0) (periplasm) | H2O + Phosphatidylethanolamine (dioctadecanoyl, n-C18:0) -> 2-Acyl-sn-glycero-3-phosphoethanolamine (n-C18:0) + H+ + Octadecanoate (n-C18:0) | periplasm | 3.1.1.32 | - | -
PLIPA1E181pp: Phospholipase A1 (phosphatidylethanolamine, n-C18:1) (periplasm) | H2O + Phosphatidylethanolamine (dioctadec-11-enoyl, n-C18:1) -> 2-Acyl-sn-glycero-3-phosphoethanolamine (n-C18:1) + H+ + Octadecenoate (n-C18:1) | periplasm | - | - | -
PLIPA1G141pp: Phospholipase A1 (phosphatidylglycerol, n-C14:1) (periplasm) | H2O + Phosphatidylglycerol (ditetradec-7-enoyl, n-C14:1) -> 2-Acyl-sn-glycero-3-phosphoglycerol (n-C14:1) + H+ + Tetradecenoate (n-C14:1) | periplasm | - | - | -
PLIPA1G160pp: Phospholipase A1 (phosphatidylglycerol, n-C16:0) (periplasm) | H2O + Phosphatidylglycerol (dihexadecanoyl, n-C16:0) -> 2-Acyl-sn-glycero-3-phosphoglycerol (n-C16:0) + H+ + Hexadecanoate (n-C16:0) | periplasm | - | - | -
PLIPA1G180pp: Phospholipase A1 (phosphatidylglycerol, n-C18:0) (periplasm) | H2O + Phosphatidylglycerol (dioctadecanoyl, n-C18:0) -> 2-Acyl-sn-glycero-3-phosphoglycerol (n-C18:0) + H+ + Octadecanoate (n-C18:0) | periplasm | - | - | -
PLIPA1G181pp: Phospholipase A1 (phosphatidylglycerol, n-C18:1) (periplasm) | H2O + Phosphatidylglycerol (dioctadec-11-enoyl, n-C18:1) -> 2-Acyl-sn-glycero-3-phosphoglycerol (n-C18:1) + H+ + Octadecenoate (n-C18:1) | periplasm | - | - | -

Genes: JX_bin_40_GM001050, JX_bin_40_GM000005, JX_bin_40_GM000971